One subsystem of E_rectale_ATCC33656 (cumbof/muODE), a genome-scale metabolic model of an organism or community that the file does not name: 8 reactions and 9 genes.

- ATP + L-Aspartate <-> ADP + 4-Phospho-L-aspartate in the cytosol. ATP:L-aspartate 4-phosphotransferase (EC 2.7.2.4), encoded by NC_012781_1_2474.
- Phosphate + NADP + L-Aspartate4-semialdehyde <-> H+ + NADPH + 4-Phospho-L-aspartate in the cytosol. L-Aspartate-4-semialdehyde:NADP+ oxidoreductase (phosphorylating) (EC 1.2.1.11), encoded by NC_012781_1_1911.
- Pyruvate + L-Aspartate4-semialdehyde -> H2O + H+ + (2S,4S)-4-Hydroxy-2,3,4,5-tetrahydrodipicolinate in the cytosol. L-Aspartate-4-semialdehyde hydro-lyase (adding pyruvate and cyclizing) (EC 4.3.3.7), encoded by NC_012781_1_1288 or NC_012781_1_2241.
- H+ + NADH + (2S,4S)-4-Hydroxy-2,3,4,5-tetrahydrodipicolinate -> H2O + NAD + tetrahydrodipicolinate in the cytosol. 2,3,4,5-Tetrahydrodipicolinate:NAD+ oxidoreductase (EC 1.17.1.8), encoded by NC_012781_1_2240.
- H+ + NADPH + (2S,4S)-4-Hydroxy-2,3,4,5-tetrahydrodipicolinate -> H2O + NADP + tetrahydrodipicolinate in the cytosol. 2,3,4,5-Tetrahydrodipicolinate:NADP+ oxidoreductase (EC 1.17.1.8), encoded by NC_012781_1_2240.
- LL-2,6-Diaminopimelate <-> meso-2,6-Diaminopimelate in the cytosol. LL-2,6-Diaminoheptanedioate 2-epimerase (EC 5.1.1.7), encoded by NC_012781_1_1286.
- H+ + meso-2,6-Diaminopimelate -> CO2 + L-Lysine in the cytosol. meso-2,6-diaminoheptanedioate carboxy-lyase (L-lysine-forming) (EC 4.1.1.20), no gene assigned.
- 2-Oxoglutarate + N-Succinyl-L-2,6-diaminopimelate <-> L-Glutamate + N-Succinyl-L-2-amino-6-oxopimelate in the cytosol. N-Succinyl-L-2,6-diaminoheptanedioate:2-oxoglutarate amino-transferase (EC 2.6.1.17), encoded by NC_012781_1_1399 or NC_012781_1_1653 or NC_012781_1_83.

Subsystem: L-lysine biosynthesis I